One subsystem of Path2Models BMID000000142615, a genome-scale metabolic model of Eubacterium rectale M104/1: 13 reactions and 15 genes.
The model assigns no subsystems; reactions are grouped by the KEGG pathway of their KEGG reaction, so a group may be only a fragment of its pathway. Arrows are two-way because the pipeline did not curate directions.

reaction | equation | compartment | EC | gene rule | PMID
ATP:L-aspartate 4-phosphotransferase | ATP + L-aspartate(1-) <=> 4-phosphonato-L-aspartic acid(2-) + ADP | intracellular | 2.7.2.4 | ERE_09300 | -
L-Aspartate-4-semialdehyde:NADP+ oxidoreductase (phosphorylating) | H(+) + 4-phosphonato-L-aspartic acid(2-) + NADPH <=> L-aspartate 4-semialdehyde + NADP(+) + phosphate | intracellular | 1.2.1.11 | ERE_31570 | -
L-Homoserine:NAD+ oxidoreductase | H(+) + NADH(2-) + L-aspartate 4-semialdehyde <=> L-homoserine zwitterion + NAD(+) | intracellular | 1.1.1.3 | ERE_22670 | -
L-homoserine:NADP+ oxidoreductase | H(+) + L-aspartate 4-semialdehyde + NADPH <=> L-homoserine zwitterion + NADP(+) | intracellular | 1.1.1.3 | ERE_22670 | -
2,3,4,5-Tetrahydrodipicolinate:NADP+ oxidoreductase | H(+) + NADPH + (S)-2,3-dihydrodipicolinate <=> (S)-2,3,4,5-tetrahydrodipicolinate(2-) + NADP(+) | intracellular | 1.3.1.26 | ERE_08050 | -
LL-2,6-diaminoheptanedioate:2-oxoglutarate aminotransferase | H(+) + H2O + (S)-2,3,4,5-tetrahydrodipicolinate(2-) + L-glutamate <=> 2-oxoglutarate + (2S,6S)-2,6-diaminopimelic acid dizwitterion | intracellular | 2.6.1.83 | ERE_08100 | -
LL-2,6-Diaminoheptanedioate 2-epimerase | (2S,6S)-2,6-diaminopimelic acid dizwitterion <=> meso-2,6-diaminopimelic acid dizwitterion | intracellular | 5.1.1.7 | ERE_16080 | -
meso-2,6-diaminoheptanedioate carboxy-lyase (L-lysine-forming) | H(+) + meso-2,6-diaminopimelic acid dizwitterion <=> CO(2) + L-lysinium(1+) | intracellular | 4.1.1.20 | ERE_09000 or ERE_16290 | -
UDP-N-acetylmuramoyl-L-alanyl-D-glutamate:(L)-meso-2,6-diaminoheptanedioate gamma-ligase (ADP-forming) | H(+) + UDP-N-acetylmuramoyl-L-alanyl-D-gamma-glutamyl-meso-2,6-diaminoheptanedioate(4-) + ADP + phosphate <=> ATP + meso-2,6-diaminopimelic acid dizwitterion + UDP-N-acetylmuramoyl-L-alanyl-D-glutamate(4-) | intracellular | 6.3.2.13 | ERE_16070 | -
N-Succinyl-L-2,6-diaminoheptanedioate:2-oxoglutarate amino-transferase | L-2-succinylamino-6-oxoheptanedioate(3-) + L-glutamate <=> N-(3-carboxylatopropionyl)-LL-2,6-diaminopimelate(2-) + 2-oxoglutarate | intracellular | 2.6.1.17 | ERE_02770 or ERE_27130 | -
2,3,4,5-Tetrahydrodipicolinate:NAD+ oxidoreductase | H(+) + NADH(2-) + (S)-2,3-dihydrodipicolinate <=> (S)-2,3,4,5-tetrahydrodipicolinate(2-) + NAD(+) | intracellular | 1.3.1.26 | ERE_08050 | -
L-aspartate-4-semialdehyde hydro-lyase [adding pyruvate and cyclizing; (2S,4S)-4-hydroxy-2,3,4,5-tetrahydrodipicolinate-forming] | pyruvate + L-aspartate 4-semialdehyde <=> H(+) + H2O + (4S)-4-hydroxy-2,3,4,5-tetrahydro-(2S)-dipicolinate | intracellular | 4.3.3.-, 4.3.3.7 | ERE_08060 or ERE_16060 or ERE_18870 | -
UDP-N-acetylmuramoyl-L-alanyl-D-glutamyl-meso-2,6-diaminoheptanedioate:D-alanyl-D-alanine ligase(ADP-forming) | H(+) + UDP-N-acetylmuramoyl-L-alanyl-D-glutamyl-6-carboxy-L-lysyl-D-alanyl-D-alanine + ADP + phosphate <=> UDP-N-acetylmuramoyl-L-alanyl-D-gamma-glutamyl-meso-2,6-diaminoheptanedioate(4-) + ATP + D-alanyl-D-alanine | intracellular | 6.3.2.10, 6.3.2.15 | ERE_11320 | -

Subsystem: Lysine biosynthesis